# Taurine and hypotaurine metabolism - Klebsiella pneumoniae subsp. pneumoniae MGH 78578 (serotype K52)
KEGG pathway kpn00430
Organism: Klebsiella pneumoniae subsp. pneumoniae MGH 78578 (serotype K52) (Prokaryotes > Bacteria > Enterobacteria > Klebsiella)
Genes are placed on KEGG's reference pathway by orthology. The organism may not use every step.
Class: Metabolism > Metabolism of other amino acids

Phosphate acetyltransferase-acetate kinase pathway, acetyl-CoA => acetate (module M00579, complete in this genome):
(1) Acetyl-CoA <=> Acetyl phosphate. Acetyl-CoA + Orthophosphate <=> CoA + Acetyl phosphate (R00230, EC 2.3.1.8). Catalysed by phosphate acetyltransferase: pta (KPN_02688).
(2) Acetyl phosphate <=> Acetate. ATP + Acetate <=> ADP + Acetyl phosphate (R00315, EC 2.7.2.1). Catalysed by acetate kinase: ackA (KPN_02687).

Further reactions:
2-Oxoglutarate + Taurine => L-Glutamate + Sulfoacetaldehyde. Taurine + 2-Oxoglutarate <=> Sulfoacetaldehyde + L-Glutamate (R01684, EC 2.6.1.55). Catalysed by taurine---2-oxoglutarate transaminase: KPN_00577.
Sulfoacetaldehyde => 2-Hydroxyethanesulfonate. Sulfoacetaldehyde + NADPH + H+ <=> 2-Hydroxyethanesulfonate + NADP+ (R02600, EC 1.1.1.313). Catalysed by sulfoacetaldehyde reductase: KPN_00576.
Taurine => 5-L-Glutamyl-taurine. (5-L-Glutamyl)-peptide + Taurine <=> Peptide + 5-L-Glutamyl-taurine (R01687, EC 2.3.2.2). Catalysed by gamma-glutamyltranspeptidase / glutathione hydrolase: ggt (KPN_03807).
Taurine => Aminoacetaldehyde + Sulfite. Taurine + 2-Oxoglutarate + Oxygen <=> Sulfite + Aminoacetaldehyde + Succinate + CO2 (R05320, EC 1.14.11.17). Catalysed by taurine dioxygenase: tauD (KPN_00314).

Modules complete in this genome:
Phosphate acetyltransferase-acetate kinase pathway, acetyl-CoA => acetate (M00579)
